bin_37_operams (gzampieri/coco_paper): Glycerophospholipid metabolism
Organism: an organism or community that the file does not name
40 reactions.
The model file names no subsystems; reactions are grouped by the subsystem or pathway that their identifiers have in BiGG, VMH, KEGG or MetaCyc, so a group may be only a fragment of its pathway.

reaction | equation | compartment | EC | gene rule | PMID
2AGPEAT120: 2-acyl-glycerophospho-ethanolamine acyltransferase (n-C12:0) | 2-Acyl-sn-glycero-3-phosphoethanolamine (n-C12:0) + ATP + Dodecanoate (n-C12:0) → AMP + Phosphatidylethanolamine (didodecanoyl, n-C12:0) + Diphosphate | cytosol | - | - | -
2AGPEAT140: 2-acyl-glycerophospho-ethanolamine acyltransferase (n-C14:0) | 2-Acyl-sn-glycero-3-phosphoethanolamine (n-C14:0) + ATP + Tetradecanoate (n-C14:0) → AMP + Phosphatidylethanolamine (ditetradecanoyl, n-C14:0) + Diphosphate | cytosol | - | - | -
2AGPEAT160: 2-acyl-glycerophospho-ethanolamine acyltransferase (n-C16:0) | 2-Acyl-sn-glycero-3-phosphoethanolamine (n-C16:0) + ATP + Hexadecanoate (n-C16:0) → AMP + Phosphatidylethanolamine (dihexadecanoyl, n-C16:0) + Diphosphate | cytosol | 2.3.1.40 | - | -
2AGPEAT180: 2-acyl-glycerophospho-ethanolamine acyltransferase (n-C18:0) | 2-Acyl-sn-glycero-3-phosphoethanolamine (n-C18:0) + ATP + Octadecanoate (n-C18:0) → AMP + Phosphatidylethanolamine (dioctadecanoyl, n-C18:0) + Diphosphate | cytosol | 2.3.1.40 | - | -
2AGPEAT181: 2-acyl-glycerophospho-ethanolamine acyltransferase (n-C18:1) | 2-Acyl-sn-glycero-3-phosphoethanolamine (n-C18:1) + ATP + Octadecenoate (n-C18:1) → AMP + Phosphatidylethanolamine (dioctadec-11-enoyl, n-C18:1) + Diphosphate | cytosol | - | - | -
2AGPGAT120: 2-acyl-glycerophospho-glycerol acyltransferase (n-C12:0) | 2-Acyl-sn-glycero-3-phosphoglycerol (n-C12:0) + ATP + Dodecanoate (n-C12:0) → AMP + Phosphatidylglycerol (didodecanoyl, n-C12:0) + Diphosphate | cytosol | - | - | -
2AGPGAT140: 2-acyl-glycerophospho-glycerol acyltransferase (n-C14:0) | 2-Acyl-sn-glycero-3-phosphoglycerol (n-C14:0) + ATP + Tetradecanoate (n-C14:0) → AMP + Phosphatidylglycerol (ditetradecanoyl, n-C14:0) + Diphosphate | cytosol | - | - | -
2AGPGAT160: 2-acyl-glycerophospho-glycerol acyltransferase (n-C16:0) | 2-Acyl-sn-glycero-3-phosphoglycerol (n-C16:0) + ATP + Hexadecanoate (n-C16:0) → AMP + Phosphatidylglycerol (dihexadecanoyl, n-C16:0) + Diphosphate | cytosol | - | - | -
2AGPGAT161: 2-acyl-glycerophospho-glycerol acyltransferase (n-C16:1) | 2-Acyl-sn-glycero-3-phosphoglycerol (n-C16:1) + ATP + Hexadecenoate (n-C16:1) → AMP + Phosphatidylglycerol (dihexadec-9-enoyl, n-C16:1) + Diphosphate | cytosol | - | - | -
2AGPGAT180: 2-acyl-glycerophospho-glycerol acyltransferase (n-C18:0) | 2-Acyl-sn-glycero-3-phosphoglycerol (n-C18:0) + ATP + Octadecanoate (n-C18:0) → AMP + Phosphatidylglycerol (dioctadecanoyl, n-C18:0) + Diphosphate | cytosol | - | - | -
2AGPGAT181: 2-acyl-glycerophospho-glycerol acyltransferase (n-C18:1) | 2-Acyl-sn-glycero-3-phosphoglycerol (n-C18:1) + ATP + Octadecenoate (n-C18:1) → AMP + Phosphatidylglycerol (dioctadec-11-enoyl, n-C18:1) + Diphosphate | cytosol | - | - | -
DAGK120: Diacylglycerol kinase (n-C12:0) | 1,2-Diacyl-sn-glycerol (didodecanoyl, n-C12:0) + ATP → ADP + H+ + 1,2-didodecanoyl-sn-glycerol 3-phosphate | cytosol | - | - | -
DAGK140: Diacylglycerol kinase (n-C14:0) | 1,2-Diacyl-sn-glycerol (ditetradecanoyl, n-C14:0) + ATP → ADP + H+ + 1,2-ditetradecanoyl-sn-glycerol 3-phosphate | cytosol | - | - | -
DAGK141: Diacylglycerol kinase (n-C14:1) | 1,2-Diacyl-sn-glycerol (ditetradec-7-enoyl, n-C14:1) + ATP → ADP + H+ + 1,2-ditetradec-7-enoyl-sn-glycerol 3-phosphate | cytosol | - | - | -
DAGK160: Diacylglycerol kinase (n-C16:0) | 1,2-Diacyl-sn-glycerol (dihexadecanoyl, n-C16:0) + ATP → ADP + H+ + 1,2-dihexadecanoyl-sn-glycerol 3-phosphate | cytosol | 2.7.1.107 | - | -
DAGK181: Diacylglycerol kinase (n-C18:1) | 1,2-Diacyl-sn-glycerol (dioctadec-11-enoyl, n-C18:1) + ATP → ADP + H+ + 1,2-dioctadec-11-enoyl-sn-glycerol 3-phosphate | cytosol | - | - | -
LPLIPAL2A141: Lysophospholipase L2 (2-acylglycerophosphotidate, n-C14:1) | 2-tetradec-7-enoyl-sn-glycerol 3-phosphate + H2O → Glycerol 3-phosphate + 2 H+ + Tetradecenoate (n-C14:1) | cytosol | 3.1.1.5 | - | -
G3PAT141: Glycerol-3-phosphate acyltransferase (C14:1) | Glycerol 3-phosphate + Cis-tetradec-7-enoyl-[acyl-carrier protein] (n-C14:1) → 1-tetradec-7-enoyl-sn-glycerol 3-phosphate + Acyl carrier protein | cytosol | 2.3.1.15 | - | -
AGPAT141: 1-tetradec-7-enoyl-sn-glycerol 3-phosphate O-acyltransferase (n-C14:1) | 1-tetradec-7-enoyl-sn-glycerol 3-phosphate + Cis-tetradec-7-enoyl-[acyl-carrier protein] (n-C14:1) → Acyl carrier protein + 1,2-ditetradec-7-enoyl-sn-glycerol 3-phosphate | cytosol | 2.3.1.51 | - | -
2AGPEAT141: 2-acyl-glycerophospho-ethanolamine acyltransferase (n-C14:1) | 2-Acyl-sn-glycero-3-phosphoethanolamine (n-C14:1) + ATP + Tetradecenoate (n-C14:1) → AMP + Phosphatidylethanolamine (ditetradec-7-enoyl, n-C14:1) + Diphosphate | cytosol | - | - | -
2AGPGAT141: 2-acyl-glycerophospho-glycerol acyltransferase (n-C14:1) | 2-Acyl-sn-glycero-3-phosphoglycerol (n-C14:1) + ATP + Tetradecenoate (n-C14:1) → AMP + Phosphatidylglycerol (ditetradec-7-enoyl, n-C14:1) + Diphosphate | cytosol | - | - | -
PAPA120pp: Phosphatidate phosphatase (periplasmic, n-C12:0) | H2O + 1,2-didodecanoyl-sn-glycerol 3-phosphate → 1,2-Diacyl-sn-glycerol (didodecanoyl, n-C12:0) + Phosphate | periplasm | - | - | -
PAPA140pp: Phosphatidate phosphatase (periplasmic, n-C14:0) | H2O + 1,2-ditetradecanoyl-sn-glycerol 3-phosphate → 1,2-Diacyl-sn-glycerol (ditetradecanoyl, n-C14:0) + Phosphate | periplasm | - | - | -
PAPA141pp: Phosphatidate phosphatase (periplasmic, n-C14:1) | H2O + 1,2-ditetradec-7-enoyl-sn-glycerol 3-phosphate → 1,2-Diacyl-sn-glycerol (ditetradec-7-enoyl, n-C14:1) + Phosphate | periplasm | - | - | -
PAPA160pp: Phosphatidate phosphatase (periplasmic, n-C16:0) | H2O + 1,2-dihexadecanoyl-sn-glycerol 3-phosphate → 1,2-Diacyl-sn-glycerol (dihexadecanoyl, n-C16:0) + Phosphate | periplasm | 3.1.3.4 | - | -
PAPA181pp: Phosphatidate phosphatase (periplasmic, n-C18:1) | H2O + 1,2-dioctadec-11-enoyl-sn-glycerol 3-phosphate → 1,2-Diacyl-sn-glycerol (dioctadec-11-enoyl, n-C18:1) + Phosphate | periplasm | - | - | -
PLIPA1A141pp: Phospholipase A1 (phosphatidate, n-C14:1) (periplasm) | H2O + 1,2-ditetradec-7-enoyl-sn-glycerol 3-phosphate → 2-tetradec-7-enoyl-sn-glycerol 3-phosphate + Tetradecenoate (n-C14:1) | periplasm | 3.1.1.32 | - | -
PLIPA1E120pp: Phospholipase A1 (phosphatidylethanolamine, n-C12:0) (periplasm) | H2O + Phosphatidylethanolamine (didodecanoyl, n-C12:0) → 2-Acyl-sn-glycero-3-phosphoethanolamine (n-C12:0) + Dodecanoate (n-C12:0) + H+ | periplasm | - | - | -
PLIPA1E140pp: Phospholipase A1 (phosphatidylethanolamine, n-C14:0) (periplasm) | H2O + Phosphatidylethanolamine (ditetradecanoyl, n-C14:0) → 2-Acyl-sn-glycero-3-phosphoethanolamine (n-C14:0) + H+ + Tetradecanoate (n-C14:0) | periplasm | - | - | -
PLIPA1E141pp: Phospholipase A1 (phosphatidylethanolamine, n-C14:1) (periplasm) | H2O + Phosphatidylethanolamine (ditetradec-7-enoyl, n-C14:1) → 2-Acyl-sn-glycero-3-phosphoethanolamine (n-C14:1) + H+ + Tetradecenoate (n-C14:1) | periplasm | - | - | -
PLIPA1E160pp: Phospholipase A1 (phosphatidylethanolamine, n-C16:0) (periplasm) | H2O + Phosphatidylethanolamine (dihexadecanoyl, n-C16:0) → 2-Acyl-sn-glycero-3-phosphoethanolamine (n-C16:0) + H+ + Hexadecanoate (n-C16:0) | periplasm | 3.1.1.32 | - | -
PLIPA1E180pp: Phospholipase A1 (phosphatidylethanolamine, n-C18:0) (periplasm) | H2O + Phosphatidylethanolamine (dioctadecanoyl, n-C18:0) → 2-Acyl-sn-glycero-3-phosphoethanolamine (n-C18:0) + H+ + Octadecanoate (n-C18:0) | periplasm | 3.1.1.32 | - | -
PLIPA1E181pp: Phospholipase A1 (phosphatidylethanolamine, n-C18:1) (periplasm) | H2O + Phosphatidylethanolamine (dioctadec-11-enoyl, n-C18:1) → 2-Acyl-sn-glycero-3-phosphoethanolamine (n-C18:1) + H+ + Octadecenoate (n-C18:1) | periplasm | - | - | -
PLIPA1G120pp: Phospholipase A1 (phosphatidylglycerol, n-C12:0) (periplasm) | H2O + Phosphatidylglycerol (didodecanoyl, n-C12:0) → 2-Acyl-sn-glycero-3-phosphoglycerol (n-C12:0) + Dodecanoate (n-C12:0) + H+ | periplasm | - | - | -
PLIPA1G140pp: Phospholipase A1 (phosphatidylglycerol, n-C14:0) (periplasm) | H2O + Phosphatidylglycerol (ditetradecanoyl, n-C14:0) → 2-Acyl-sn-glycero-3-phosphoglycerol (n-C14:0) + H+ + Tetradecanoate (n-C14:0) | periplasm | - | - | -
PLIPA1G141pp: Phospholipase A1 (phosphatidylglycerol, n-C14:1) (periplasm) | H2O + Phosphatidylglycerol (ditetradec-7-enoyl, n-C14:1) → 2-Acyl-sn-glycero-3-phosphoglycerol (n-C14:1) + H+ + Tetradecenoate (n-C14:1) | periplasm | - | - | -
PLIPA1G160pp: Phospholipase A1 (phosphatidylglycerol, n-C16:0) (periplasm) | H2O + Phosphatidylglycerol (dihexadecanoyl, n-C16:0) → 2-Acyl-sn-glycero-3-phosphoglycerol (n-C16:0) + H+ + Hexadecanoate (n-C16:0) | periplasm | - | - | -
PLIPA1G161pp: Phospholipase A1 (phosphatidylglycerol, n-C16:1) (periplasm) | H2O + Phosphatidylglycerol (dihexadec-9-enoyl, n-C16:1) → 2-Acyl-sn-glycero-3-phosphoglycerol (n-C16:1) + H+ + Hexadecenoate (n-C16:1) | periplasm | - | - | -
PLIPA1G180pp: Phospholipase A1 (phosphatidylglycerol, n-C18:0) (periplasm) | H2O + Phosphatidylglycerol (dioctadecanoyl, n-C18:0) → 2-Acyl-sn-glycero-3-phosphoglycerol (n-C18:0) + H+ + Octadecanoate (n-C18:0) | periplasm | - | - | -
PLIPA1G181pp: Phospholipase A1 (phosphatidylglycerol, n-C18:1) (periplasm) | H2O + Phosphatidylglycerol (dioctadec-11-enoyl, n-C18:1) → 2-Acyl-sn-glycero-3-phosphoglycerol (n-C18:1) + H+ + Octadecenoate (n-C18:1) | periplasm | - | - | -